Cardiolipin Biosynthesis CL(a-13:0/18:2(9Z,11Z)/i-20:0/i-12:0)[rac] (PW567904)

Organism: Bos taurus
Category: Metabolic
Propagated by homology from PW358901

Summary:
Cardiolipin (CL) is an important component of the inner mitochondrial membrane where it constitutes about 20% of the total lipid composition. It is essential for the optimal function of numerous enzymes that are involved in mitochondrial energy metabolism (Wikipedia). Cardiolipin biosynthesis occurs mainly in the mitochondria, but there also exists an alternative synthesis route for CDP-diacylglycerol that takes place in the endoplasmic reticulum. This second route may supplement this pathway. All membrane-localized enzymes are coloured dark green in the image. First, dihydroxyacetone phosphate (or glycerone phosphate) from glycolysis is used by the cytosolic enzyme glycerol-3-phosphate dehydrogenase [NAD(+)] to synthesize sn-glycerol 3-phosphate. Second, the mitochondrial outer membrane enzyme glycerol-3-phosphate acyltransferase esterifies an acyl-group to the sn-1 position of sn-glycerol 3-phosphate to form 1-acyl-sn-glycerol 3-phosphate (lysophosphatidic acid or LPA). Third, the enzyme 1-acyl-sn-glycerol-3-phosphate acyltransferase converts LPA into phosphatidic acid (PA or 1,2-diacyl-sn-glycerol 3-phosphate) by esterifying an acyl-group to the sn-2 position of the glycerol backbone. PA is then transferred to the inner mitochondrial membrane to continue cardiolipin synthesis. Fourth, magnesium-dependent phosphatidate cytidylyltransferase catalyzes the conversion of PA into CDP-diacylglycerol. Fifth, CDP-diacylglycerol--glycerol-3-phosphate 3-phosphatidyltransferase synthesizes phosphatidylglycerophosphate (PGP). Sixth, phosphatidylglycerophosphatase and protein-tyrosine phosphatase dephosphorylates PGP to form phosphatidylglycerol (PG). Last, cardiolipin synthase catalyzes the synthesis of cardiolipin by transferring a phosphatidyl group from a second CDP-diacylglycerol to PG. It requires a divalent metal cation cofactor.

Proteins:
Glycerol-3-phosphate dehydrogenase [NAD(+)], cytoplasmic (GPD1, Q5EA88); Glycerol-3-phosphate dehydrogenase [NAD(+)], cytoplasmic (GPD1, Q2HJE6); Phosphatidate cytidylyltransferase 2 (CDS2, A0JNC1); CDP-diacylglycerol--glycerol-3-phosphate 3-phosphatidyltransferase, mitochondrial (PGS1, Q2KJ28); Glycerol-3-phosphate acyltransferase; 1-Acyl-sn-glycerol-3-phosphate acyltransferase epsilon; Phosphatidylglycerophosphatase and protein-tyrosine phosphatase 1; Cardiolipin synthase

Genes in the diagram:
GPAM, AGPAT4, PTPMT1, CRLS1

Metabolites:
(9Z,11Z)-Octadecadienoyl-CoA; Anteisotridecanoyl-CoA; CDP-DG(a-13:0/18:2(9Z,11Z)); CDP-DG(i-20:0/i-12:0); Coenzyme A; Cytidine monophosphate; Cytidine triphosphate; Dihydroxyacetone phosphate; Glycerol 3-phosphate; Hydrogen Ion; LysoPA(a-13:0/0:0); NAD; NADH; PA(a-13:0/18:2(9Z,11Z)); PG(16:0/16:0); PGP(a-13:0/18:2(9Z,11Z)); Phosphate; Pyrophosphate; Water

Reactions among these elements:
1. Dihydroxyacetone phosphate + NADH => Glycerol 3-phosphate + NAD; enzyme: Glycerol-3-phosphate dehydrogenase [NAD(+)], cytoplasmic (GPD1)
2. Anteisotridecanoyl-CoA + Glycerol 3-phosphate => Coenzyme A + LysoPA(a-13:0/0:0); enzyme: Glycerol-3-phosphate acyltransferase
3. LysoPA(a-13:0/0:0) + (9Z,11Z)-Octadecadienoyl-CoA => PA(a-13:0/18:2(9Z,11Z)) + Coenzyme A; enzyme: 1-Acyl-sn-glycerol-3-phosphate acyltransferase epsilon
4. Cytidine triphosphate + PA(a-13:0/18:2(9Z,11Z)) => Pyrophosphate + CDP-DG(a-13:0/18:2(9Z,11Z)); enzyme: Phosphatidate cytidylyltransferase 2
5. CDP-DG(a-13:0/18:2(9Z,11Z)) + Glycerol 3-phosphate => PGP(a-13:0/18:2(9Z,11Z)) + Cytidine monophosphate; enzyme: CDP-diacylglycerol--glycerol-3-phosphate 3-phosphatidyltransferase, mitochondrial